Pantothenate and CoA biosynthesis - Haloarcula sp. CBA1115
KEGG pathway hab00770
Organism: Haloarcula sp. CBA1115 (Prokaryotes > Archaea > Methanobacteriota > Haloarcula)
Derived from the reference map by orthology, which does not show that the pathway is active here.
Class: Metabolism > Metabolism of cofactors and vitamins

Coenzyme A biosynthesis, archaea, 2-oxoisovalerate => 4-phosphopantoate => CoA (module M00914, complete in this genome):
(1) 3-Methyl-2-oxobutanoic acid => 2-Dehydropantoate. 5,10-Methylenetetrahydrofolate + 3-Methyl-2-oxobutanoic acid + H2O <=> Tetrahydrofolate + 2-Dehydropantoate (R01226, EC 2.1.2.11). Catalysed by 3-methyl-2-oxobutanoate hydroxymethyltransferase: SG26_15570.
(2) 2-Dehydropantoate <=> (R)-Pantoate. (R)-Pantoate + NADP+ <=> 2-Dehydropantoate + NADPH + H+ (R02472, EC 1.1.1.169). Catalysed by 2-dehydropantoate 2-reductase: SG26_09515.
(3) (R)-Pantoate => (R)-4-Phosphopantoate. ATP + (R)-Pantoate <=> ADP + (R)-4-Phosphopantoate (R09378, EC 2.7.1.169). Catalysed by pantoate kinase: SG26_03645.
(4) (R)-4-Phosphopantoate => D-4'-Phosphopantothenate. ATP + (R)-4-Phosphopantoate + beta-Alanine <=> AMP + Diphosphate + D-4'-Phosphopantothenate (R09379, EC 6.3.2.36). Catalysed by 4-phosphopantoate---beta-alanine ligase: SG26_04150.
(5) D-4'-Phosphopantothenate => (R)-4'-Phosphopantothenoyl-L-cysteine. CTP + D-4'-Phosphopantothenate + L-Cysteine <=> CMP + Diphosphate + (R)-4'-Phosphopantothenoyl-L-cysteine (R04231, EC 6.3.2.5). Catalysed by phosphopantothenoylcysteine decarboxylase / phosphopantothenate---cysteine ligase: SG26_11625.
(6) (R)-4'-Phosphopantothenoyl-L-cysteine => Pantetheine 4'-phosphate. (R)-4'-Phosphopantothenoyl-L-cysteine <=> Pantetheine 4'-phosphate + CO2 (R03269, EC 4.1.1.36). Catalysed by phosphopantothenoylcysteine decarboxylase / phosphopantothenate---cysteine ligase: SG26_11625.
(7) Pantetheine 4'-phosphate <=> Dephospho-CoA. ATP + Pantetheine 4'-phosphate <=> Diphosphate + Dephospho-CoA (R03035, EC 2.7.7.3). Catalysed by pantetheine-phosphate adenylyltransferase: SG26_06225, SG26_15525.
(8) Dephospho-CoA => CoA. GTP + Dephospho-CoA <=> GDP + CoA (R12608, EC 2.7.1.237). Catalysed by GTP-dependent dephospho-CoA kinase: SG26_08490.

Pantothenate biosynthesis, valine/L-aspartate => pantothenate (module M00119, partly present):
(1) L-Valine <=> 3-Methyl-2-oxobutanoic acid. L-Valine + 2-Oxoglutarate <=> 3-Methyl-2-oxobutanoic acid + L-Glutamate (R01214, EC 2.6.1.42). Catalysed by branched-chain amino acid aminotransferase: SG26_14795, SG26_09530.
(2) 3-Methyl-2-oxobutanoic acid => 2-Dehydropantoate. Reaction R01226 (SG26_15570), as in step 1 of module M00914.
(3) 2-Dehydropantoate <=> (R)-Pantoate. Reaction R02472 (SG26_09515), as in step 2 of module M00914.
(4) New starting compound: L-Aspartate => beta-Alanine. L-Aspartate <=> beta-Alanine + CO2 (R00489, EC 4.1.1.11). Catalysed by tyrosine decarboxylase / aspartate 1-decarboxylase: SG26_04170.
(5) (R)-Pantoate + beta-Alanine => Pantothenate. Reaction R02473. No gene is listed for this step.

Further reactions:
- 3-Aminopropanal => beta-Alanine. 3-Aminopropanal + NAD+ + H2O <=> beta-Alanine + NADH + H+ (R00904, EC 1.2.1.3). Catalysed by aldehyde dehydrogenase (NAD+): SG26_06890, SG26_04945, SG26_12565, SG26_00555.
- Pyruvate => (S)-2-Acetolactate. (S)-2-Acetolactate + CO2 <=> 2 Pyruvate (R00226, EC 2.2.1.6). Catalysed by acetolactate synthase I/II/III large subunit: SG26_00745, SG26_13150, SG26_12265; acetolactate synthase I/III small subunit: SG26_13155.
- (S)-2-Acetolactate => (R)-2,3-Dihydroxy-3-methylbutanoate. (R)-2,3-Dihydroxy-3-methylbutanoate + NADP+ <=> (S)-2-Acetolactate + NADPH + H+ (R04439, EC 1.1.1.86). Catalysed by ketol-acid reductoisomerase: SG26_13160.
- 3-Ureidopropionate => beta-Alanine. 3-Ureidopropionate + H2O <=> beta-Alanine + CO2 + Ammonia (R00905, EC 3.5.1.6). Catalysed by beta-ureidopropionase / N-carbamoyl-L-amino-acid hydrolase: SG26_18325.

Modules complete in this genome:
- Coenzyme A biosynthesis, archaea, 2-oxoisovalerate => 4-phosphopantoate => CoA (M00914)
